YL44 (AGStecher/OMM12-Resource): cyanide detoxification I
Organism: Akkermansia muciniphila
3 reactions.

- HCN + Cysteine <=> H+ + H2S + L-3-Cyanoalanine in the cytosol. Cysteine hydrogen-sulfide-lyase (adding HCN) (EC 4.4.1.9), no gene assigned. KEGG R02846, R03524; MetaNetX MNXR107771.
- L-Cysteine + HCN => H+ + H2S + L-3-Cyanoalanine in the cytosol. L-cysteine hydrogen-sulfide-lyase (adding HCN) (EC 4.4.1.9), no gene assigned. KEGG R02846, R03524; MetaNetX MNXR107771.
- HCN + D-Cysteine => H+ + H2S + L-3-Cyanoalanine in the cytosol. Cysteine hydrogen-sulfide-lyase (adding HCN) (EC 4.4.1.9), no gene assigned.